Gut microbiome atlas model msp_0007: Phenylalanine, tyrosine and tryptophan biosynthesis
Organism: Bacteroides ovatus (metagenomic species pangenome msp_0007)
18 reactions.
The model file names no subsystems; reactions are grouped by the subsystem or pathway that their identifiers have in BiGG, VMH, KEGG or MetaCyc, so a group may be only a fragment of its pathway.

1. L-Serine hydro-lyase (adding indoleglycerol-phosphate), EC 4.2.1.20
   L-Serine + indol => H2O + L-Tryptophan  (cytosol)

2. L-Arogenate hydro-lyase (decarboxylating), EC 4.2.1.51, 4.2.1.91
   H+ + Pretyrosine => H2O + CO2 + L-Phenylalanine  (cytosol)

3. Phosphoenolpyruvate:D-erythrose-4-phosphate, EC 2.5.1.54, 4.1.2.15
   H2O + Phosphoenolpyruvate + D-Erythrose4-phosphate => Phosphate + H+ + DAHP  (cytosol)

4. 2-Dehydro-3-deoxy-D-arabino-heptonate 7-phosphate phosphate-lyase, EC 4.2.3.4, 4.6.1.3
   DAHP => Phosphate + H+ + 5-Dehydroquinate  (cytosol)

5. 3-Dehydroquinate hydro-lyase, EC 4.2.1.10
   5-Dehydroquinate => H2O + 3-Dehydroshikimate  (cytosol)

6. Shikimate:NADP+ 5-oxidoreductase, EC 1.1.1.25, 1.1.1.282
   NADP + Shikimate <=> NADPH + H+ + 3-Dehydroshikimate  (cytosol)

7. (1S,2R)-1-C-(indol-3-yl)glycerol 3-phosphate, EC 4.1.2.8, 4.2.1.20
   Glyceraldehyde3-phosphate + indol => Indoleglycerol phosphate  (cytosol)

8. ATP:shikimate 3-phosphotransferase, EC 2.7.1.71
   ATP + Shikimate => ADP + 3-phosphoshikimate  (cytosol)

9. Phosphoenolpyruvate:3-phosphoshikimate, EC 2.5.1.19
   Phosphoenolpyruvate + 3-phosphoshikimate <=> Phosphate + H+ + 5-O--1-Carboxyvinyl-3-phosphoshikimate  (cytosol)

10. 5-O-(1-Carboxyvinyl)-3-phosphoshikimate phosphate-lyase, EC 4.2.3.5
   5-O--1-Carboxyvinyl-3-phosphoshikimate => Phosphate + H+ + Chorismate  (cytosol)

11. Chorismate pyruvate-lyase (amino-accepting), EC 4.1.3.27
   NH3 + Chorismate => H2O + Pyruvate + H+ + Anthranilate  (cytosol)

12. N-(5-Phospho-D-ribosyl)anthranilate:pyrophosphate, EC 2.4.2.18
   Anthranilate + PRPP => PPi + N-5-phosphoribosyl-anthranilate  (cytosol)

13. N-(5-Phospho-beta-D-ribosyl)anthranilate ketol-isomerase, EC 5.3.1.24
   N-5-phosphoribosyl-anthranilate <=> 1-(2-carboxyphenylamino)-1-deoxyribulose 5-phosphate  (cytosol)

14. 1-(2-Carboxyphenylamino)-1-deoxy-D-ribulose-5-phosphate, EC 4.1.1.48
   H+ + 1-(2-carboxyphenylamino)-1-deoxyribulose 5-phosphate => H2O + CO2 + Indoleglycerol phosphate  (cytosol)

15. Chorismate pyruvate-lyase (amino-accepting), EC 4.1.3.27
   L-Glutamine + Chorismate => Pyruvate + L-Glutamate + H+ + Anthranilate  (cytosol)

16. Chorismate pyruvatemutase, EC 5.4.99.5
   Chorismate => Prephenate  (cytosol)

17. Prephenate hydro-lyase (decarboxylating), EC 4.2.1.51, 4.2.1.91
   H+ + Prephenate => H2O + CO2 + Phenylpyruvate  (cytosol)

18. Prephenate:NAD+ oxidoreductase(decarboxylating), EC 1.3.1.12, 1.3.1.43, 1.3.1.52
   NAD + Prephenate => NADH + CO2 + p-hydroxyphenylpyruvate  (cytosol)